Lightreactions in an organism or community that the file does not name
Subsystem of Model Exported from COBRA Toolbox (emilpaulitz/PCM), a genome-scale metabolic model of an organism or community that the file does not name. It holds 31 reactions and 60 genes.

reaction | equation | compartment | EC | gene rule | PMID
ATPase_h | Adenosine 5-diphosphate [chloroplast] + Orthophosphate [chloroplast] + 4 H+, proton [thylakoidLumen] -> H2O, water [chloroplast] + Adenosine 5-triphosphate [chloroplast] + 3 H+, proton [chloroplast] | several | 3.6.3.14 | - | -
ATPase (reversible) | H2O, water [chloroplast] + Adenosine 5-triphosphate [chloroplast] + 3 H+, proton [chloroplast] -> Adenosine 5-diphosphate [chloroplast] + Orthophosphate [chloroplast] + 4 H+, proton [thylakoidLumen] | several | 3.6.3.14 | - | -
ATP phosphohydrolase | H2O, water + Adenosine 5-triphosphate + 0.331164 prot_G00234 + 0.324491 prot_G01560 -> Adenosine 5-diphosphate + Orthophosphate + H+, proton | chloroplast | 3.6.1.5, 3.6.1.8, 3.6.1.15, 3.6.1.-, 7.1.2.2 | ATBla_1_1G28530 and ATBla_1_5G64950 | -
ferredoxin---quinone oxidoreductase (H+-translocating); NDH-1L complex; 7.1.1.10 | 6 H+, proton [chloroplast] + 2 Reduced ferredoxin [chloroplast] + Plastoquinone-9 [chloroplast] + 1.99597 prot_G00374 [chloroplast] -> 4 H+, proton [thylakoidLumen] + 2 Oxidized ferredoxin [chloroplast] + Plastoquinol-9 [chloroplast] | several | 7.1.1.- | ATBla_1_1G22960 | -
photosystem I | Oxidized ferredoxin + Photon + Reduced plastocyanin + 0.0144818 prot_G00072 + 0.00779213 prot_G00137 + 0.00908125 prot_G00209 + 0.0133628 prot_G00282 + 0.0102082 prot_G00314 + 0.00905254 prot_G00410 + 0.00902096 prot_G00502 + 0.0110078 prot_G00555 + 0.0137037 prot_G01010 + 0.0110085 prot_G01361 + 0.0597409 prot_P56766 + 0.0591982 prot_P56767 + 0.00296727 prot_P56768 + 0.00359532 prot_P56769 + 0.00648722 prot_P62090 -> Reduced ferredoxin + Oxidized plastocyanin | chloroplast | 1.97.1.12 | ATBla_1_1G12060 and ATBla_1_1G17240 and ATBla_1_1G37040 and ATBla_1_1G38020 and ATBla_1_1G47580 and ATBla_1_1G50790 and ATBla_1_2G20240 and ATBla_1_2G46010 and ATBla_1_4G19510 and ATBla_1_5G62680 and AtCg00340 and AtCg00350 and AtCg00510 and AtCg00630 and AtCg01060 | -
ferredoxin---quinone oxidoreductase (H+-translocating); NDH-1L complex; 7.1.1.10 | 6 H+, proton [chloroplast] + 2 Reduced ferredoxin [chloroplast] + Plastoquinone-9 [chloroplast] + 180.677 prot_G01037 [chloroplast] -> 4 H+, proton [thylakoidLumen] + 2 Oxidized ferredoxin [chloroplast] + Plastoquinol-9 [chloroplast] | several | 7.1.1.- | ATBla_1_4G46550 | -
photosystem I | Oxidized ferredoxin + Photon + Reduced plastocyanin + 0.0144818 prot_G00072 + 0.00779213 prot_G00137 + 0.0133628 prot_G00282 + 0.0102082 prot_G00314 + 0.00905254 prot_G00410 + 0.00902096 prot_G00502 + 0.0110078 prot_G00555 + 0.00904034 prot_G00678 + 0.0137037 prot_G01010 + 0.0110085 prot_G01361 + 0.0597409 prot_P56766 + 0.0591982 prot_P56767 + 0.00296727 prot_P56768 + 0.00359532 prot_P56769 + 0.00648722 prot_P62090 -> Reduced ferredoxin + Oxidized plastocyanin | chloroplast | 1.97.1.12 | ATBla_1_1G12060 and ATBla_1_1G17240 and ATBla_1_1G37040 and ATBla_1_1G38020 and ATBla_1_1G50790 and ATBla_1_2G20240 and ATBla_1_2G46010 and ATBla_1_3G25280 and ATBla_1_4G19510 and ATBla_1_5G62680 and AtCg00340 and AtCg00350 and AtCg00510 and AtCg00630 and AtCg01060 | -
ferredoxin---quinone oxidoreductase (H+-translocating); NDH-1L complex; 7.1.1.10 | 6 H+, proton [chloroplast] + 2 Reduced ferredoxin [chloroplast] + Plastoquinone-9 [chloroplast] + 0.074558 prot_G01550 [chloroplast] -> 4 H+, proton [thylakoidLumen] + 2 Oxidized ferredoxin [chloroplast] + Plastoquinol-9 [chloroplast] | several | 7.1.1.- | ATBla_1_5G21050 | -
photosystem I | Oxidized ferredoxin + Photon + Reduced plastocyanin + 0.0144818 prot_G00072 + 0.00779213 prot_G00137 + 0.00908125 prot_G00209 + 0.0133628 prot_G00282 + 0.0102082 prot_G00314 + 0.00905254 prot_G00410 + 0.0110078 prot_G00555 + 0.00888745 prot_G01005 + 0.0137037 prot_G01010 + 0.0110085 prot_G01361 + 0.0597409 prot_P56766 + 0.0591982 prot_P56767 + 0.00296727 prot_P56768 + 0.00359532 prot_P56769 + 0.00648722 prot_P62090 -> Reduced ferredoxin + Oxidized plastocyanin | chloroplast | 1.97.1.12 | ATBla_1_1G12060 and ATBla_1_1G17240 and ATBla_1_1G37040 and ATBla_1_1G38020 and ATBla_1_1G47580 and ATBla_1_1G50790 and ATBla_1_2G46010 and ATBla_1_4G19510 and ATBla_1_4G35750 and ATBla_1_5G62680 and AtCg00340 and AtCg00350 and AtCg00510 and AtCg00630 and AtCg01060 | -
ferredoxin---quinone oxidoreductase (H+-translocating); NDH-1L complex; 7.1.1.10 | 6 H+, proton [chloroplast] + 2 Reduced ferredoxin [chloroplast] + Plastoquinone-9 [chloroplast] + 1.74259 prot_G01370 [chloroplast] -> 4 H+, proton [thylakoidLumen] + 2 Oxidized ferredoxin [chloroplast] + Plastoquinol-9 [chloroplast] | several | 7.1.1.- | ATBla_1_5G42910 | -
photosystem I | Oxidized ferredoxin + Photon + Reduced plastocyanin + 0.0144818 prot_G00072 + 0.00779213 prot_G00137 + 0.00908125 prot_G00209 + 0.0102082 prot_G00314 + 0.00905254 prot_G00410 + 0.00902096 prot_G00502 + 0.0110078 prot_G00555 + 0.0137037 prot_G01010 + 0.01352 prot_G01085 + 0.0110085 prot_G01361 + 0.0597409 prot_P56766 + 0.0591982 prot_P56767 + 0.00296727 prot_P56768 + 0.00359532 prot_P56769 + 0.00648722 prot_P62090 -> Reduced ferredoxin + Oxidized plastocyanin | chloroplast | 1.97.1.12 | ATBla_1_1G17240 and ATBla_1_1G37040 and ATBla_1_1G38020 and ATBla_1_1G47580 and ATBla_1_1G50790 and ATBla_1_2G20240 and ATBla_1_2G46010 and ATBla_1_4G12890 and ATBla_1_4G19510 and ATBla_1_5G62680 and AtCg00340 and AtCg00350 and AtCg00510 and AtCg00630 and AtCg01060 | -
ferredoxin---quinone oxidoreductase (H+-translocating); NDH-1L complex; 7.1.1.10 | 6 H+, proton [chloroplast] + 2 Reduced ferredoxin [chloroplast] + Plastoquinone-9 [chloroplast] + 7.74289 prot_G01476 [chloroplast] -> 4 H+, proton [thylakoidLumen] + 2 Oxidized ferredoxin [chloroplast] + Plastoquinol-9 [chloroplast] | several | 7.1.1.- | ATBla_1_5G57000 | -
photosystem I | Oxidized ferredoxin + Photon + Reduced plastocyanin + 0.0144818 prot_G00072 + 0.00779213 prot_G00137 + 0.0133628 prot_G00282 + 0.0102082 prot_G00314 + 0.00905254 prot_G00410 + 0.0110078 prot_G00555 + 0.00904034 prot_G00678 + 0.00888745 prot_G01005 + 0.0137037 prot_G01010 + 0.0110085 prot_G01361 + 0.0597409 prot_P56766 + 0.0591982 prot_P56767 + 0.00296727 prot_P56768 + 0.00359532 prot_P56769 + 0.00648722 prot_P62090 -> Reduced ferredoxin + Oxidized plastocyanin | chloroplast | 1.97.1.12 | ATBla_1_1G12060 and ATBla_1_1G17240 and ATBla_1_1G37040 and ATBla_1_1G38020 and ATBla_1_1G50790 and ATBla_1_2G46010 and ATBla_1_3G25280 and ATBla_1_4G19510 and ATBla_1_4G35750 and ATBla_1_5G62680 and AtCg00340 and AtCg00350 and AtCg00510 and AtCg00630 and AtCg01060 | -
ferredoxin---quinone oxidoreductase (H+-translocating); NDH-1L complex; 7.1.1.10 | 6 H+, proton [chloroplast] + 2 Reduced ferredoxin [chloroplast] + Plastoquinone-9 [chloroplast] + 8.33939 prot_G00272 [chloroplast] -> 4 H+, proton [thylakoidLumen] + 2 Oxidized ferredoxin [chloroplast] + Plastoquinol-9 [chloroplast] | several | 7.1.1.- | ATBla_1_1G24770 | -
photosystem I | Oxidized ferredoxin + Photon + Reduced plastocyanin + 0.0144818 prot_G00072 + 0.00779213 prot_G00137 + 0.0102082 prot_G00314 + 0.00905254 prot_G00410 + 0.00902096 prot_G00502 + 0.0110078 prot_G00555 + 0.00904034 prot_G00678 + 0.0137037 prot_G01010 + 0.01352 prot_G01085 + 0.0110085 prot_G01361 + 0.0597409 prot_P56766 + 0.0591982 prot_P56767 + 0.00296727 prot_P56768 + 0.00359532 prot_P56769 + 0.00648722 prot_P62090 -> Reduced ferredoxin + Oxidized plastocyanin | chloroplast | 1.97.1.12 | ATBla_1_1G17240 and ATBla_1_1G37040 and ATBla_1_1G38020 and ATBla_1_1G50790 and ATBla_1_2G20240 and ATBla_1_2G46010 and ATBla_1_3G25280 and ATBla_1_4G12890 and ATBla_1_4G19510 and ATBla_1_5G62680 and AtCg00340 and AtCg00350 and AtCg00510 and AtCg00630 and AtCg01060 | -
ferredoxin---quinone oxidoreductase (H+-translocating); NDH-1L complex; 7.1.1.10 | 6 H+, proton [chloroplast] + 2 Reduced ferredoxin [chloroplast] + Plastoquinone-9 [chloroplast] + 16.6114 prot_G00293 [chloroplast] -> 4 H+, proton [thylakoidLumen] + 2 Oxidized ferredoxin [chloroplast] + Plastoquinol-9 [chloroplast] | several | 7.1.1.- | ATBla_1_1G27370 | -
photosystem I | Oxidized ferredoxin + Photon + Reduced plastocyanin + 0.0144818 prot_G00072 + 0.00779213 prot_G00137 + 0.00908125 prot_G00209 + 0.0102082 prot_G00314 + 0.00905254 prot_G00410 + 0.0110078 prot_G00555 + 0.00888745 prot_G01005 + 0.0137037 prot_G01010 + 0.01352 prot_G01085 + 0.0110085 prot_G01361 + 0.0597409 prot_P56766 + 0.0591982 prot_P56767 + 0.00296727 prot_P56768 + 0.00359532 prot_P56769 + 0.00648722 prot_P62090 -> Reduced ferredoxin + Oxidized plastocyanin | chloroplast | 1.97.1.12 | ATBla_1_1G17240 and ATBla_1_1G37040 and ATBla_1_1G38020 and ATBla_1_1G47580 and ATBla_1_1G50790 and ATBla_1_2G46010 and ATBla_1_4G12890 and ATBla_1_4G19510 and ATBla_1_4G35750 and ATBla_1_5G62680 and AtCg00340 and AtCg00350 and AtCg00510 and AtCg00630 and AtCg01060 | -
ferredoxin---quinone oxidoreductase (H+-translocating); NDH-1L complex; 7.1.1.10 | 6 H+, proton [chloroplast] + 2 Reduced ferredoxin [chloroplast] + Plastoquinone-9 [chloroplast] + 803.255 prot_G00222 [chloroplast] -> 4 H+, proton [thylakoidLumen] + 2 Oxidized ferredoxin [chloroplast] + Plastoquinol-9 [chloroplast] | several | 7.1.1.- | ATBla_1_1G63110 | -
photosystem I | Oxidized ferredoxin + Photon + Reduced plastocyanin + 0.0144818 prot_G00072 + 0.00779213 prot_G00137 + 0.0102082 prot_G00314 + 0.00905254 prot_G00410 + 0.0110078 prot_G00555 + 0.00904034 prot_G00678 + 0.00888745 prot_G01005 + 0.0137037 prot_G01010 + 0.01352 prot_G01085 + 0.0110085 prot_G01361 + 0.0597409 prot_P56766 + 0.0591982 prot_P56767 + 0.00296727 prot_P56768 + 0.00359532 prot_P56769 + 0.00648722 prot_P62090 -> Reduced ferredoxin + Oxidized plastocyanin | chloroplast | 1.97.1.12 | ATBla_1_1G17240 and ATBla_1_1G37040 and ATBla_1_1G38020 and ATBla_1_1G50790 and ATBla_1_2G46010 and ATBla_1_3G25280 and ATBla_1_4G12890 and ATBla_1_4G19510 and ATBla_1_4G35750 and ATBla_1_5G62680 and AtCg00340 and AtCg00350 and AtCg00510 and AtCg00630 and AtCg01060 | -
ferredoxin---quinone oxidoreductase (H+-translocating); NDH-1L complex; 7.1.1.10 | 6 H+, proton [chloroplast] + 2 Reduced ferredoxin [chloroplast] + Plastoquinone-9 [chloroplast] + 161.198 prot_G00117 [chloroplast] -> 4 H+, proton [thylakoidLumen] + 2 Oxidized ferredoxin [chloroplast] + Plastoquinol-9 [chloroplast] | several | 7.1.1.- | ATBla_1_1G66990 | -
Ferredoxin:NADP+ oxidoreductase (reversible) | Nicotinamide adenine dinucleotide phosphate - reduced + 2 Oxidized ferredoxin + 0.127756 prot_G00234 + 0.125181 prot_G01560 -> Nicotinamide adenine dinucleotide phosphate + H+, proton + 2 Reduced ferredoxin | chloroplast | 1.18.1.2 | ATBla_1_1G28530 and ATBla_1_5G64950 | -
ferredoxin---quinone oxidoreductase (H+-translocating); NDH-1L complex; 7.1.1.10 | 6 H+, proton [chloroplast] + 2 Reduced ferredoxin [chloroplast] + Plastoquinone-9 [chloroplast] + 642.999 prot_G00648 [chloroplast] -> 4 H+, proton [thylakoidLumen] + 2 Oxidized ferredoxin [chloroplast] + Plastoquinol-9 [chloroplast] | several | 7.1.1.- | ATBla_1_2G38590 | -
Plastoquinol:oxidized-plastocyanin oxidoreductase | 2 H+, proton [chloroplast] + 2 Oxidized plastocyanin [chloroplast] + Plastoquinol-9 [chloroplast] + 0.475146 prot_G01156 [chloroplast] -> 4 H+, proton [thylakoidLumen] + 2 Reduced plastocyanin [chloroplast] + Plastoquinone-9 [chloroplast] | several | 7.1.1.6 | ATBla_1_4G13380 | -
ferredoxin---quinone oxidoreductase (H+-translocating); NDH-1L complex; 7.1.1.10 | 6 H+, proton [chloroplast] + 2 Reduced ferredoxin [chloroplast] + Plastoquinone-9 [chloroplast] + 3.88277 prot_G00880 [chloroplast] -> 4 H+, proton [thylakoidLumen] + 2 Oxidized ferredoxin [chloroplast] + Plastoquinol-9 [chloroplast] | several | 7.1.1.- | ATBla_1_3G10510 | -
ferredoxin---quinone oxidoreductase (H+-translocating); NDH-1L complex; 7.1.1.10 | 6 H+, proton [chloroplast] + 2 Reduced ferredoxin [chloroplast] + Plastoquinone-9 [chloroplast] + 0.182257 prot_G00833 [chloroplast] -> 4 H+, proton [thylakoidLumen] + 2 Oxidized ferredoxin [chloroplast] + Plastoquinol-9 [chloroplast] | several | 7.1.1.- | ATBla_1_3G25400 | -
ferredoxin---quinone oxidoreductase (H+-translocating); NDH-1L complex; 7.1.1.10 | 6 H+, proton [chloroplast] + 2 Reduced ferredoxin [chloroplast] + Plastoquinone-9 [chloroplast] + 13.7115 prot_G01049 [chloroplast] -> 4 H+, proton [thylakoidLumen] + 2 Oxidized ferredoxin [chloroplast] + Plastoquinol-9 [chloroplast] | several | 7.1.1.- | ATBla_1_4G44790 | -
photosystem II | 2 H2O, water [chloroplast] + 4 H+, proton [chloroplast] + 4 Photon [chloroplast] + 2 Plastoquinone-9 [chloroplast] + 0.00847227 prot_G00089 [chloroplast] + 0.0043989 prot_G00241 [chloroplast] + 0.00587067 prot_G00299 [chloroplast] + 0.00851752 prot_G00352 [chloroplast] + 0.00411388 prot_G00440 [chloroplast] + 0.00354605 prot_G00499 [chloroplast] + 0.00334461 prot_G00831 [chloroplast] + 0.0105881 prot_G00846 [chloroplast] + 0.00747528 prot_G00999 [chloroplast] + 0.0144323 prot_P56761 [chloroplast] + 0.0204497 prot_P56777 [chloroplast] + 0.0189283 prot_P56778 [chloroplast] + 0.00342562 prot_P56779 [chloroplast] + 0.00281071 prot_P56780 [chloroplast] + 0.00150243 prot_P56781 [chloroplast] + 0.0025454 prot_P56782 [chloroplast] + 0.00239724 prot_P56790 [chloroplast] + 0.00163125 prot_P60129 [chloroplast] + 0.00139477 prot_P61839 [chloroplast] + 0.00161446 prot_P62095 [chloroplast] + 0.00152104 prot_P62100 [chloroplast] + 0.00138054 prot_P62109 [chloroplast] + 0.00172321 prot_P62113 [chloroplast] + 0.0142094 prot_P83755 [chloroplast] -> O2, oxygen [chloroplast] + 4 H+, proton [thylakoidLumen] + 2 Plastoquinol-9 [chloroplast] | several | 1.10.3.9 | ATBla_1_1G15580 and ATBla_1_1G42540 and ATBla_1_1G60210 and ATBla_1_1G70910 and ATBla_1_2G14010 and ATBla_1_2G29880 and ATBla_1_3G30300 and ATBla_1_3G46500 and ATBla_1_4G13950 and AtCg00020 and AtCg00070 and AtCg00080 and AtCg00220 and AtCg00270 and AtCg00280 and AtCg00300 and AtCg00550 and AtCg00560 and AtCg00570 and AtCg00580 and AtCg00680 and AtCg00690 and AtCg00700 and AtCg00710 | -
photosystem II | 2 H2O, water [chloroplast] + 4 H+, proton [chloroplast] + 4 Photon [chloroplast] + 2 Plastoquinone-9 [chloroplast] + 0.00847227 prot_G00089 [chloroplast] + 0.0043989 prot_G00241 [chloroplast] + 0.00587067 prot_G00299 [chloroplast] + 0.00851752 prot_G00352 [chloroplast] + 0.00411388 prot_G00440 [chloroplast] + 0.00354605 prot_G00499 [chloroplast] + 0.00334461 prot_G00831 [chloroplast] + 0.0105881 prot_G00846 [chloroplast] + 0.00721216 prot_G01168 [chloroplast] + 0.0144323 prot_P56761 [chloroplast] + 0.0204497 prot_P56777 [chloroplast] + 0.0189283 prot_P56778 [chloroplast] + 0.00342562 prot_P56779 [chloroplast] + 0.00281071 prot_P56780 [chloroplast] + 0.00150243 prot_P56781 [chloroplast] + 0.0025454 prot_P56782 [chloroplast] + 0.00239724 prot_P56790 [chloroplast] + 0.00163125 prot_P60129 [chloroplast] + 0.00139477 prot_P61839 [chloroplast] + 0.00161446 prot_P62095 [chloroplast] + 0.00152104 prot_P62100 [chloroplast] + 0.00138054 prot_P62109 [chloroplast] + 0.00172321 prot_P62113 [chloroplast] + 0.0142094 prot_P83755 [chloroplast] -> O2, oxygen [chloroplast] + 4 H+, proton [thylakoidLumen] + 2 Plastoquinol-9 [chloroplast] | several | 1.10.3.9 | ATBla_1_1G15580 and ATBla_1_1G42540 and ATBla_1_1G60210 and ATBla_1_1G70910 and ATBla_1_2G14010 and ATBla_1_2G29880 and ATBla_1_3G30300 and ATBla_1_3G46500 and ATBla_1_4G28070 and AtCg00020 and AtCg00070 and AtCg00080 and AtCg00220 and AtCg00270 and AtCg00280 and AtCg00300 and AtCg00550 and AtCg00560 and AtCg00570 and AtCg00580 and AtCg00680 and AtCg00690 and AtCg00700 and AtCg00710 | -
photosystem II | 2 H2O, water [chloroplast] + 4 H+, proton [chloroplast] + 4 Photon [chloroplast] + 2 Plastoquinone-9 [chloroplast] + 0.00847227 prot_G00089 [chloroplast] + 0.0043989 prot_G00241 [chloroplast] + 0.00587067 prot_G00299 [chloroplast] + 0.00851752 prot_G00352 [chloroplast] + 0.00411388 prot_G00440 [chloroplast] + 0.00354605 prot_G00499 [chloroplast] + 0.00334461 prot_G00831 [chloroplast] + 0.00747528 prot_G00999 [chloroplast] + 0.0106338 prot_G01336 [chloroplast] + 0.0144323 prot_P56761 [chloroplast] + 0.0204497 prot_P56777 [chloroplast] + 0.0189283 prot_P56778 [chloroplast] + 0.00342562 prot_P56779 [chloroplast] + 0.00281071 prot_P56780 [chloroplast] + 0.00150243 prot_P56781 [chloroplast] + 0.0025454 prot_P56782 [chloroplast] + 0.00239724 prot_P56790 [chloroplast] + 0.00163125 prot_P60129 [chloroplast] + 0.00139477 prot_P61839 [chloroplast] + 0.00161446 prot_P62095 [chloroplast] + 0.00152104 prot_P62100 [chloroplast] + 0.00138054 prot_P62109 [chloroplast] + 0.00172321 prot_P62113 [chloroplast] + 0.0142094 prot_P83755 [chloroplast] -> O2, oxygen [chloroplast] + 4 H+, proton [thylakoidLumen] + 2 Plastoquinol-9 [chloroplast] | several | 1.10.3.9 | ATBla_1_1G15580 and ATBla_1_1G42540 and ATBla_1_1G60210 and ATBla_1_1G70910 and ATBla_1_2G14010 and ATBla_1_2G29880 and ATBla_1_3G30300 and ATBla_1_4G13950 and ATBla_1_5G65300 and AtCg00020 and AtCg00070 and AtCg00080 and AtCg00220 and AtCg00270 and AtCg00280 and AtCg00300 and AtCg00550 and AtCg00560 and AtCg00570 and AtCg00580 and AtCg00680 and AtCg00690 and AtCg00700 and AtCg00710 | -
photosystem II | 2 H2O, water [chloroplast] + 4 H+, proton [chloroplast] + 4 Photon [chloroplast] + 2 Plastoquinone-9 [chloroplast] + 0.00847227 prot_G00089 [chloroplast] + 0.0043989 prot_G00241 [chloroplast] + 0.00587067 prot_G00299 [chloroplast] + 0.00851752 prot_G00352 [chloroplast] + 0.00411388 prot_G00440 [chloroplast] + 0.00354605 prot_G00499 [chloroplast] + 0.00334461 prot_G00831 [chloroplast] + 0.00721216 prot_G01168 [chloroplast] + 0.0106338 prot_G01336 [chloroplast] + 0.0144323 prot_P56761 [chloroplast] + 0.0204497 prot_P56777 [chloroplast] + 0.0189283 prot_P56778 [chloroplast] + 0.00342562 prot_P56779 [chloroplast] + 0.00281071 prot_P56780 [chloroplast] + 0.00150243 prot_P56781 [chloroplast] + 0.0025454 prot_P56782 [chloroplast] + 0.00239724 prot_P56790 [chloroplast] + 0.00163125 prot_P60129 [chloroplast] + 0.00139477 prot_P61839 [chloroplast] + 0.00161446 prot_P62095 [chloroplast] + 0.00152104 prot_P62100 [chloroplast] + 0.00138054 prot_P62109 [chloroplast] + 0.00172321 prot_P62113 [chloroplast] + 0.0142094 prot_P83755 [chloroplast] -> O2, oxygen [chloroplast] + 4 H+, proton [thylakoidLumen] + 2 Plastoquinol-9 [chloroplast] | several | 1.10.3.9 | ATBla_1_1G15580 and ATBla_1_1G42540 and ATBla_1_1G60210 and ATBla_1_1G70910 and ATBla_1_2G14010 and ATBla_1_2G29880 and ATBla_1_3G30300 and ATBla_1_4G28070 and ATBla_1_5G65300 and AtCg00020 and AtCg00070 and AtCg00080 and AtCg00220 and AtCg00270 and AtCg00280 and AtCg00300 and AtCg00550 and AtCg00560 and AtCg00570 and AtCg00580 and AtCg00680 and AtCg00690 and AtCg00700 and AtCg00710 | -
Ferredoxin:NADP+ oxidoreductase | Nicotinamide adenine dinucleotide phosphate + H+, proton + 2 Reduced ferredoxin + 0.0159694 prot_G00234 + 0.0156477 prot_G01560 -> Nicotinamide adenine dinucleotide phosphate - reduced + 2 Oxidized ferredoxin | chloroplast | 1.18.1.2 | ATBla_1_1G28530 and ATBla_1_5G64950 | -

Genes: ATBla_1_1G22960, ATBla_1_4G46550, ATBla_1_5G21050, ATBla_1_5G42910, ATBla_1_5G57000, ATBla_1_1G24770, ATBla_1_1G27370, ATBla_1_1G63110, ATBla_1_1G66990, ATBla_1_2G38590, ATBla_1_3G10510, ATBla_1_3G25400, ATBla_1_4G44790, ATBla_1_1G28530, ATBla_1_5G64950, ATBla_1_1G15580, ATBla_1_1G42540, ATBla_1_1G60210, ATBla_1_1G70910, ATBla_1_2G14010, ATBla_1_2G29880, ATBla_1_3G30300, ATBla_1_3G46500, ATBla_1_4G13950, AtCg00020, AtCg00070, AtCg00080, AtCg00220, AtCg00270, AtCg00280, AtCg00300, AtCg00550, AtCg00560, AtCg00570, AtCg00580, AtCg00680, AtCg00690, AtCg00700, AtCg00710, ATBla_1_4G28070, ATBla_1_5G65300, ATBla_1_1G12060, ATBla_1_1G17240, ATBla_1_1G37040, ATBla_1_1G38020, ATBla_1_1G47580, ATBla_1_1G50790, ATBla_1_2G20240, ATBla_1_2G46010, ATBla_1_4G19510, ATBla_1_5G62680, AtCg00340, AtCg00350, AtCg00510, AtCg00630, AtCg01060, ATBla_1_3G25280, ATBla_1_4G35750, ATBla_1_4G12890, ATBla_1_4G13380